cerevisiaeMod1aAccoa (notblank/Sacaromises-B-and-C): NAD Metabolism
Organism: Saccharomyces cerevisiae S288C
4 reactions and 2 genes.
The model file names no subsystems; reactions are grouped by the subsystem or pathway that their identifiers have in BiGG, VMH, KEGG or MetaCyc, so a group may be only a fragment of its pathway.

- ATP + H+ + NMN => NAD+ + Diphosphate in the mitochondria. Nicotinamide nucleotide adenylyltransferase  mitochondrial (EC 2.7.7.1, 2.7.7.18), encoded by NMA1 [YLR328W].
- ATP + H+ + Nicotinate D-ribonucleotide => Deamino-NAD+ + Diphosphate in the mitochondria. Nicotinate nucleotide adenylyltransferase  mitochondrial (EC 2.7.7.1, 2.7.7.18), encoded by NMA1 [YLR328W].
- Phosphate + N Ribosylnicotinamide <=> H+ + Nicotinamide + Alpha-D-Ribose 1-phosphate in the cytosol. Purine nucleoside phosphorylase (EC 2.4.2, 2.4.2.1), no gene assigned.
- S-Adenosyl-L-methionine + Nicotinamide => 1 Methylnicotinamide + S-Adenosyl-L-homocysteine in the cytosol. Nicotinamide N methyltransferase (EC 2.1.1.1), encoded by NNT1 [YLR285W].

Genes: NMA1, NNT1